One subsystem of AGORA2 Escherichia coli AD30, a genome-scale metabolic model of Escherichia coli AD30, version 2.01: 203 reactions and 73 genes (part 1 of 2).

1. CDPcholine:1-alkenyl-2-acylglycerol cholinephosphotransferase
   1-Alkenyl-2-acylglycerol + CDPcholine <=> Choline plasmalogen + CMP + H+  (cytosol)
   Genes: WP_001297350.1

2. Acetyl-CoA:1-alkyl-sn-glycero-3-phosphate 2-O-acetyltransferase
   1-alkyl-sn-glycerol 3-phosphate(1-) + Acetyl-CoA + H+ <=> 2-Acetyl-1-alkyl-sn-glycero-3-phosphate + CoA  (cytosol)
   Genes: ECAD30_RS21770 or WP_000989419.1

3. 14-methyl-hexa-decanoyl-ACP[acyl-carrier-protein] transferase, EC 2.3.1.180
   14-methyl-hexa-decanoyl-ACP + CoA <=> acyl carrier protein + fa12coa,Anteiso-C17:0 CoA Anteisoheptadecanoyl-CoA  (cytosol)
   Genes: ECAD30_RS10955

4. 2-methylbutanoyl-CoA[acyl-carrier-protein] transferase, EC 2.3.1.180
   2-methylbutanoyl-CoA(4-) + acyl carrier protein <=> 2-methylbutanoyl-ACP,2-methylbutyryl-ACP + CoA  (cytosol)
   Genes: ECAD30_RS10955

5. 12-methyl-tetra-decanoyl-ACP[acyl-carrier-protein] transferase, EC 2.3.1.180
   12-methyl-tetra-decanoyl-ACP + CoA <=> acyl carrier protein + fa4coa,Anteiso-C15:0 CoA Anteisopentadecanoyl-CoA  (cytosol)
   Genes: ECAD30_RS10955

6. 2-methylpropionyl-CoA[acyl-carrier-protein] transferase, EC 2.3.1.180
   acyl carrier protein + isobutyryl-CoA(4-) <=> 2-methylpropionyl-ACP,isobutyryl-ACP + CoA  (cytosol)
   Genes: ECAD30_RS10955

7. 14-methyl-pentadecanoyl-ACP[acyl-carrier-protein] transferase, EC 2.3.1.180
   14-methyl-pentadecanoyl-ACP + CoA <=> acyl carrier protein + fa6coa,Iso-C16:0 CoA Isohexadecanoyl-CoA  (cytosol)
   Genes: ECAD30_RS10955

8. 15-methyl-hexa-decanoyl-ACP[acyl-carrier-protein] transferase, EC 2.3.1.180
   15-methyl-hexa-decanoyl-ACP + CoA <=> acyl carrier protein + fa11coa, Iso-C17:0 CoA Isoheptadecanoyl-CoA  (cytosol)
   Genes: ECAD30_RS10955

9. 13-methyl-tetra-decanoyl-ACP[acyl-carrier-protein] transferase, EC 2.3.1.180
   13-methyl-tetra-decanoyl-ACP + CoA <=> acyl carrier protein + fa3coa,Iso-C15:0 CoA Isopentadecanoyl-CoA  (cytosol)
   Genes: ECAD30_RS10955

10. 12-methyl-tridecanoyl-ACP[acyl-carrier-protein] transferase, EC 2.3.1.180
   12-methyl-tridecanoyl-ACP + CoA <=> acyl carrier protein + fa1coa,Iso-C14:0 CoA Isotetradecanoyl-CoA  (cytosol)
   Genes: ECAD30_RS10955

11. 3-methylbutanoyl-CoA[acyl-carrier-protein] transferase, EC 2.3.1.180
   acyl carrier protein + Isovaleryl-CoA <=> 3-methylbutanoyl-ACP,isovaleryl-ACP + CoA  (cytosol)
   Genes: ECAD30_RS10955

12. hexadecanoyl-ACP[acyl-carrier-protein] transferase, EC 2.3.1.180
   CoA + Palmitoyl-ACP (n-C16:0ACP) <=> acyl carrier protein + Palmitoyl-CoA (n-C16:0CoA)  (cytosol)
   Genes: ECAD30_RS10955

13. stearyl-ACP[acyl-carrier-protein] transferase, EC 2.3.1.180
   CoA + Octadecanoyl-ACP (n-C18:0ACP) <=> acyl carrier protein + Stearoyl-CoA (n-C18:0CoA)  (cytosol)
   Genes: ECAD30_RS10955

14. tetradecanoyl-ACP[acyl-carrier-protein] transferase, EC 2.3.1.180
   CoA + Myristoyl-ACP (n-C14:0ACP) <=> acyl carrier protein + Tetradecanoyl-CoA (n-C14:0CoA)  (cytosol)
   Genes: ECAD30_RS10955

15. myristoyl-1-acylglycerol-3-phosphate O-acyltransferase, EC 2.3.1.51
   1-tetradecanoyl-sn-glycerol 3-phosphate + Tetradecanoyl-CoA (n-C14:0CoA) => CoA + 1,2-ditetradecanoyl-sn-glycerol 3-phosphate  (cytosol)
   Genes: WP_000965722.1 or ECAD30_RS17440

16. CDP-diacylglycerol synthetase (n-C14:0), EC 2.7.7.41
   CTP + H+ + 1,2-ditetradecanoyl-sn-glycerol 3-phosphate => CDP-1,2-ditetradecanoylglycerol + Diphosphate  (cytosol)
   Genes: ECAD30_RS01355 or WP_000922446.1 or ECAD30_RS16960

17. CDP-Diacylglycerol pyrophostatase (n-C14:0), EC 3.6.1.26
   CDP-1,2-ditetradecanoylglycerol + H2O => CMP + 2 H+ + 1,2-ditetradecanoyl-sn-glycerol 3-phosphate  (cytosol)
   Genes: WP_000708998.1 or ECAD30_RS04845

18. Phosphatidylglycerol synthase (n-C14:0), EC 2.7.8.5
   CDP-1,2-ditetradecanoylglycerol + Glycerol 3-phosphate => CMP + H+ + Phosphatidylglycerophosphate (ditetradecanoyl, n-C14:0)  (cytosol)
   Genes: WP_001160187.1 or ECAD30_RS20960 or ECAD30_RS01360

19. phosphatidylglycerol phosphate phosphatase (n-C14:0), EC 3.1.3.27
   H2O + Phosphatidylglycerophosphate (ditetradecanoyl, n-C14:0) => Phosphatidylglycerol (ditetradecanoyl, n-C14:0) + phosphate  (cytosol)
   Genes: (WP_000154036.1 or ECAD30_RS12845) or (WP_001256538.1 or ECAD30_RS09485)

20. myristoyl-cardiolipin synthase, EC 2.7.8.-
   2 Phosphatidylglycerol (ditetradecanoyl, n-C14:0) <=> cardiolipin (tetratetradecanoyl, n-C14:0) + Glycerol  (cytosol)
   Genes: ECAD30_RS08940 or ECAD30_RS09630

21. palmitoyl-cardiolipin synthase, EC 2.7.8.-
   2 Phosphatidylglycerol (dihexadecanoyl, n-C16:0) <=> cardiolipin (tetrahexadecanoyl, n-C16:0) + Glycerol  (cytosol)
   Genes: ECAD30_RS09630 or ECAD30_RS08940

22. stearoyl-cardiolipin synthase, EC 2.7.8.-
   2 Phosphatidylglycerol (dioctadecanoyl, n-C18:0) <=> cardiolipin (tetraoctadecanoyl, n-C18:0) + Glycerol  (cytosol)
   Genes: ECAD30_RS09630 or ECAD30_RS08940

23. anteisopentadecanoyl-cardiolipin synthase, EC 2.7.8.-
   2 Phosphatidylglycerol (12-methyl-tetradecanoyl, anteiso-C15) <=> cardiolipin (12-methyl-tetradecanoyl, anteiso-C15) + Glycerol  (cytosol)
   Genes: ECAD30_RS08940 or ECAD30_RS09630

24. anteisoheptadecanoyl-cardiolipin synthase, EC 2.7.8.-
   2 Phosphatidylglycerol (14-methyl-hexadecanoyl, anteiso-C17) <=> cardiolipin (14-methyl-hexadecanoyl, anteiso-C17) + Glycerol  (cytosol)
   Genes: ECAD30_RS08940 or ECAD30_RS09630

25. isotetradecanoyl-cardiolipin synthase, EC 2.7.8.-
   2 Phosphatidylglycerol (12-methyltridecanoyl, iso-C14) <=> cardiolipin (12-methyl-tridecanoyl, iso-C14) + Glycerol  (cytosol)
   Genes: ECAD30_RS09630 or ECAD30_RS08940

26. isopentadecanoyl-cardiolipin synthase, EC 2.7.8.-
   2 Phosphatidylglycerol (13-methyltetradecanoyl, iso-C15) <=> cardiolipin (13-methyl-tetradecanoyl, iso-C15) + Glycerol  (cytosol)
   Genes: ECAD30_RS09630 or ECAD30_RS08940

27. isohexadecanoyl-cardiolipin synthase, EC 2.7.8.-
   2 Phosphatidylglycerol (14-methylpentadecanoyl, iso-C16) <=> cardiolipin (14-methyl-pentadecanoyl, iso-C16) + Glycerol  (cytosol)
   Genes: ECAD30_RS08940 or ECAD30_RS09630

28. isoheptadecanoyl-cardiolipin synthase, EC 2.7.8.-
   2 Phosphatidylglycerol (15-methyl-hexadecanoyl, iso-C17) <=> cardiolipin (15-methyl-hexadecanoyl, iso-C17) + Glycerol  (cytosol)
   Genes: ECAD30_RS08940 or ECAD30_RS09630

29. Glycerol dehydrogenase, EC 1.1.1.6
   Glycerol + NAD+ => glycerone + H+ + NADH  (cytosol)
   Genes: (ECAD30_RS08055 or WP_000374004.1 or ECAD30_RS04985) or (ECAD30_RS04985 or ECAD30_RS08055 or WP_000374004.1)

30. Glycerol Kinase, EC 2.7.1.30
   ATP + Glycerol => ADP + Glycerol 3-phosphate + H+  (cytosol)
   Genes: ECAD30_RS04885 or WP_000136788.1

31. glycerol-3-phosphate acyltransferase (C12:0), EC 2.3.1.15
   Dodecanoyl-ACP (n-C12:0ACP) + Glycerol 3-phosphate => 1-acyl-sn-glycerol 3-phosphate(2-) + acyl carrier protein  (cytosol)
   Genes: (WP_001272796.1 or ECAD30_RS07270) or (ECAD30_RS17625 and ECAD30_RS10965)

32. 1-tetradecanoyl-sn-glycerol 3-phosphate O-acyltransferase (n-C12:0), EC 2.3.1.51
   1-acyl-sn-glycerol 3-phosphate(2-) + Dodecanoyl-ACP (n-C12:0ACP) => acyl carrier protein + 1,2-didodecanoyl-sn-glycerol 3-phosphate  (cytosol)
   Genes: WP_000965722.1 or ECAD30_RS17440

33. CDP-diacylglycerol synthetase (n-C12:0), EC 2.7.7.41
   CTP + H+ + 1,2-didodecanoyl-sn-glycerol 3-phosphate => CDP-1,2-didodecanoylglycerol + Diphosphate  (cytosol)
   Genes: ECAD30_RS16960 or WP_000922446.1 or ECAD30_RS01355

34. CDP-Diacylglycerol pyrophostatase (n-C12:0), EC 3.6.1.26
   CDP-1,2-didodecanoylglycerol + H2O => CMP + 2 H+ + 1,2-didodecanoyl-sn-glycerol 3-phosphate  (cytosol)
   Genes: WP_000708998.1 or ECAD30_RS04845

35. Phosphatidylglycerol synthase (n-C12:0), EC 2.7.8.5
   CDP-1,2-didodecanoylglycerol + Glycerol 3-phosphate => CMP + H+ + Phosphatidylglycerophosphate (didodecanoyl, n-C12:0)  (cytosol)
   Genes: WP_001160187.1 or ECAD30_RS01360 or ECAD30_RS20960

36. phosphatidylglycerol phosphate phosphatase (n-C14:0), EC 3.1.3.27
   H2O + Phosphatidylglycerophosphate (didodecanoyl, n-C12:0) => Phosphatidylglycerol (didodecanoyl, n-C12:0) + phosphate  (cytosol)
   Genes: (WP_000154036.1 or ECAD30_RS12845) or (ECAD30_RS09485 or WP_001256538.1)

37. Phosphatidylserine syntase (n-C12:0), EC 2.7.8.8
   CDP-1,2-didodecanoylglycerol + L-serine => CMP + H+ + phosphatidylserine (didodecanoyl, n-C12:0)  (cytosol)
   Genes: ECAD30_RS18655

38. Phosphatidylserine decarboxylase (n-C12:0), EC 4.1.1.65
   H+ + phosphatidylserine (didodecanoyl, n-C12:0) => CO2 + phosphatidylethanolamine (didodecanoyl, n-C12:0)  (cytosol)
   Genes: ECAD30_RS11530

39. Lysophospholipase L1 (2-acylglycerophosphotidate, n-C12:0), EC 3.1.1.5
   1-acyl-sn-glycerol 3-phosphate(2-) + H2O => laurate + Glycerol 3-phosphate + H+  (cytosol)
   Genes: WP_000487665.1 or ECAD30_RS06070

40. glycerol-3-phosphate acyltransferase (C14:0), EC 2.3.1.15
   Glycerol 3-phosphate + Myristoyl-ACP (n-C14:0ACP) => 1-tetradecanoyl-sn-glycerol 3-phosphate + acyl carrier protein  (cytosol)
   Genes: (WP_001272796.1 or ECAD30_RS07270) or (ECAD30_RS10965 and ECAD30_RS17625)

41. 1-tetradecanoyl-sn-glycerol 3-phosphate O-acyltransferase (n-C14:0), EC 2.3.1.51
   1-tetradecanoyl-sn-glycerol 3-phosphate + Myristoyl-ACP (n-C14:0ACP) => acyl carrier protein + 1,2-ditetradecanoyl-sn-glycerol 3-phosphate  (cytosol)
   Genes: WP_000965722.1 or ECAD30_RS17440

42. Lysophospholipase L1 (2-acylglycerophosphotidate, n-C14:0), EC 3.1.1.5
   1-tetradecanoyl-sn-glycerol 3-phosphate + H2O => Glycerol 3-phosphate + H+ + tetradecanoate (n-C14:0)  (cytosol)
   Genes: ECAD30_RS06070 or WP_000487665.1

43. glycerol-3-phosphate acyltransferase (C14:1), EC 2.3.1.15
   Glycerol 3-phosphate + cis-tetradec-7-enoyl-[acyl-carrier protein] (n-C14:1) => 1-tetradec-7-enoyl-sn-glycerol 3-phosphate + acyl carrier protein  (cytosol)
   Genes: (WP_001272796.1 or ECAD30_RS07270) or (ECAD30_RS10965 and ECAD30_RS17625)

44. 1-tetradec-7-enoyl-sn-glycerol 3-phosphate O-acyltransferase (n-C14:1), EC 2.3.1.51
   1-tetradec-7-enoyl-sn-glycerol 3-phosphate + cis-tetradec-7-enoyl-[acyl-carrier protein] (n-C14:1) => acyl carrier protein + 1,2-ditetradec-7-enoyl-sn-glycerol 3-phosphate  (cytosol)
   Genes: WP_000965722.1 or ECAD30_RS17440

45. CDP-diacylglycerol synthetase (n-C14:1), EC 2.7.7.41
   CTP + H+ + 1,2-ditetradec-7-enoyl-sn-glycerol 3-phosphate => CDP-1,2-ditetradec-7-enoylglycerol + Diphosphate  (cytosol)
   Genes: ECAD30_RS16960 or WP_000922446.1 or ECAD30_RS01355

46. CDP-Diacylglycerol pyrophostatase (n-C14:1), EC 3.6.1.26
   CDP-1,2-ditetradec-7-enoylglycerol + H2O => CMP + 2 H+ + 1,2-ditetradec-7-enoyl-sn-glycerol 3-phosphate  (cytosol)
   Genes: ECAD30_RS04845 or WP_000708998.1

47. Phosphatidylglycerol synthase (n-C14:1), EC 2.7.8.5
   CDP-1,2-ditetradec-7-enoylglycerol + Glycerol 3-phosphate => CMP + H+ + Phosphatidylglycerophosphate (ditetradec-7-enoyl, n-C14:1)  (cytosol)
   Genes: ECAD30_RS20960 or WP_001160187.1 or ECAD30_RS01360

48. phosphatidylglycerol phosphate phosphatase (n-C14:1), EC 3.1.3.27
   H2O + Phosphatidylglycerophosphate (ditetradec-7-enoyl, n-C14:1) => Phosphatidylglycerol (ditetradec-7-enoyl, n-C14:1) + phosphate  (cytosol)
   Genes: (ECAD30_RS12845 or WP_000154036.1) or (ECAD30_RS09485 or WP_001256538.1)

49. Phosphatidylserine syntase (n-C14:1), EC 2.7.8.8
   CDP-1,2-ditetradec-7-enoylglycerol + L-serine => CMP + H+ + phosphatidylserine (ditetradec-7-enoyl, n-C14:1)  (cytosol)
   Genes: ECAD30_RS18655

50. Phosphatidylserine decarboxylase (n-C14:1), EC 4.1.1.65
   H+ + phosphatidylserine (ditetradec-7-enoyl, n-C14:1) => CO2 + phosphatidylethanolamine (ditetradec-7-enoyl, n-C14:1)  (cytosol)
   Genes: ECAD30_RS11530

51. Lysophospholipase L1 (2-acylglycerophosphotidate, n-C14:1), EC 3.1.1.5
   1-tetradec-7-enoyl-sn-glycerol 3-phosphate + H2O => Glycerol 3-phosphate + H+ + tetradecenoate (n-C14:1)  (cytosol)
   Genes: ECAD30_RS06070 or WP_000487665.1

52. glycerol-3-phosphate acyltransferase (C16:0), EC 2.3.1.15
   Glycerol 3-phosphate + Palmitoyl-ACP (n-C16:0ACP) => 1-hexadecanoyl-sn-glycerol 3-phosphate + acyl carrier protein  (cytosol)
   Genes: (WP_001272796.1 or ECAD30_RS07270) or (ECAD30_RS10965 and ECAD30_RS17625)

53. palmitoyl-1-acylglycerol-3-phosphate O-acyltransferase, EC 2.3.1.51
   1-hexadecanoyl-sn-glycerol 3-phosphate + Palmitoyl-CoA (n-C16:0CoA) => CoA + 1,2-dihexadecanoyl-sn-glycerol 3-phosphate  (cytosol)
   Genes: ECAD30_RS17440 or WP_000965722.1

54. CDP-diacylglycerol synthetase (n-C16:0), EC 2.7.7.41
   CTP + H+ + 1,2-dihexadecanoyl-sn-glycerol 3-phosphate => CDP-1,2-dihexadecanoylglycerol + Diphosphate  (cytosol)
   Genes: ECAD30_RS16960 or ECAD30_RS01355 or WP_000922446.1

55. CDP-Diacylglycerol pyrophostatase (n-C16:0), EC 3.6.1.26
   CDP-1,2-dihexadecanoylglycerol + H2O => CMP + 2 H+ + 1,2-dihexadecanoyl-sn-glycerol 3-phosphate  (cytosol)
   Genes: ECAD30_RS04845 or WP_000708998.1

56. Phosphatidylglycerol synthase (n-C16:0), EC 2.7.8.5
   CDP-1,2-dihexadecanoylglycerol + Glycerol 3-phosphate => CMP + H+ + Phosphatidylglycerophosphate (dihexadecanoyl, n-C16:0)  (cytosol)
   Genes: ECAD30_RS01360 or WP_001160187.1 or ECAD30_RS20960

57. phosphatidylglycerol phosphate phosphatase (n-C16:0), EC 3.1.3.27
   H2O + Phosphatidylglycerophosphate (dihexadecanoyl, n-C16:0) => Phosphatidylglycerol (dihexadecanoyl, n-C16:0) + phosphate  (cytosol)
   Genes: (WP_000154036.1 or ECAD30_RS12845) or (WP_001256538.1 or ECAD30_RS09485)

58. Phosphatidylserine syntase (n-C16:0), EC 2.7.8.8
   CDP-1,2-dihexadecanoylglycerol + L-serine => CMP + H+ + phosphatidylserine (dihexadecanoyl, n-C16:0)  (cytosol)
   Genes: ECAD30_RS18655

59. Phosphatidylserine decarboxylase (n-C16:0), EC 4.1.1.65
   H+ + phosphatidylserine (dihexadecanoyl, n-C16:0) => CO2 + phosphatidylethanolamine (dihexadecanoyl, n-C16:0)  (cytosol)
   Genes: ECAD30_RS11530

60. 1-hexadecanoyl-sn-glycerol 3-phosphate O-acyltransferase (n-C16:0), EC 2.3.1.51
   1-hexadecanoyl-sn-glycerol 3-phosphate + Palmitoyl-ACP (n-C16:0ACP) => acyl carrier protein + 1,2-dihexadecanoyl-sn-glycerol 3-phosphate  (cytosol)
   Genes: ECAD30_RS17440 or WP_000965722.1

61. Lysophospholipase L1 (2-acylglycerophosphotidate, n-C16:0), EC 3.1.1.5
   1-hexadecanoyl-sn-glycerol 3-phosphate + H2O => Glycerol 3-phosphate + H+ + Hexadecanoate (n-C16:0)  (cytosol)
   Genes: WP_000487665.1 or ECAD30_RS06070

62. glycerol-3-phosphate acyltransferase (C16:1), EC 2.3.1.15
   Glycerol 3-phosphate + cis-hexadec-9-enoyl-[acyl-carrier protein] (n-C16:1) => 1-hexadec-9-enoyl-sn-glycerol 3-phosphate + acyl carrier protein  (cytosol)
   Genes: (ECAD30_RS07270 or WP_001272796.1) or (ECAD30_RS10965 and ECAD30_RS17625)

63. 1-hexadec-7-enoyl-sn-glycerol 3-phosphate O-acyltransferase (n-C16:1), EC 2.3.1.51
   1-hexadec-9-enoyl-sn-glycerol 3-phosphate + cis-hexadec-9-enoyl-[acyl-carrier protein] (n-C16:1) => acyl carrier protein + 1,2-dihexadec-9-enoyl-sn-glycerol 3-phosphate  (cytosol)
   Genes: ECAD30_RS17440 or WP_000965722.1

64. CDP-diacylglycerol synthetase (n-C16:1), EC 2.7.7.41
   CTP + H+ + 1,2-dihexadec-9-enoyl-sn-glycerol 3-phosphate => CDP-1,2-dihexadec-9-enoylglycerol + Diphosphate  (cytosol)
   Genes: ECAD30_RS16960 or WP_000922446.1 or ECAD30_RS01355

65. CDP-Diacylglycerol pyrophostatase (n-C16:1), EC 3.6.1.26
   CDP-1,2-dihexadec-9-enoylglycerol + H2O => CMP + 2 H+ + 1,2-dihexadec-9-enoyl-sn-glycerol 3-phosphate  (cytosol)
   Genes: ECAD30_RS04845 or WP_000708998.1

66. Phosphatidylglycerol synthase (n-C16:1), EC 2.7.8.5
   CDP-1,2-dihexadec-9-enoylglycerol + Glycerol 3-phosphate => CMP + H+ + Phosphatidylglycerophosphate (dihexadec-9-enoyl, n-C16:1)  (cytosol)
   Genes: ECAD30_RS01360 or WP_001160187.1 or ECAD30_RS20960

67. phosphatidylglycerol phosphate phosphatase (n-C16:1), EC 3.1.3.27
   H2O + Phosphatidylglycerophosphate (dihexadec-9-enoyl, n-C16:1) => Phosphatidylglycerol (dihexadec-9-enoyl, n-C16:1) + phosphate  (cytosol)
   Genes: (ECAD30_RS12845 or WP_000154036.1) or (ECAD30_RS09485 or WP_001256538.1)

68. Phosphatidylserine syntase (n-C16:1), EC 2.7.8.8
   CDP-1,2-dihexadec-9-enoylglycerol + L-serine => CMP + H+ + phosphatidylserine (dihexadec-9-enoyl, n-C16:1)  (cytosol)
   Genes: ECAD30_RS18655

69. Phosphatidylserine decarboxylase (n-C16:1), EC 4.1.1.65
   H+ + phosphatidylserine (dihexadec-9-enoyl, n-C16:1) => CO2 + phosphatidylethanolamine (dihexadec-9enoyl, n-C16:1)  (cytosol)
   Genes: ECAD30_RS11530

70. Lysophospholipase L1 (2-acylglycerophosphotidate, n-C16:1), EC 3.1.1.5
   1-hexadec-9-enoyl-sn-glycerol 3-phosphate + H2O => Glycerol 3-phosphate + H+ + Hexadecenoate (n-C16:1)  (cytosol)
   Genes: WP_000487665.1 or ECAD30_RS06070

71. glycerol-3-phosphate acyltransferase (C18:0), EC 2.3.1.15
   Glycerol 3-phosphate + Octadecanoyl-ACP (n-C18:0ACP) => 1-octadecanoyl-sn-glycerol 3-phosphate + acyl carrier protein  (cytosol)
   Genes: (WP_001272796.1 or ECAD30_RS07270) or (ECAD30_RS17625 and ECAD30_RS10965)

72. stearoyl-1-acylglycerol-3-phosphate O-acyltransferase, EC 2.3.1.51
   1-octadecanoyl-sn-glycerol 3-phosphate + Stearoyl-CoA (n-C18:0CoA) => CoA + 1,2-dioctadecanoyl-sn-glycerol 3-phosphate  (cytosol)
   Genes: WP_000965722.1 or ECAD30_RS17440

73. CDP-diacylglycerol synthetase (n-C18:0), EC 2.7.7.41
   CTP + H+ + 1,2-dioctadecanoyl-sn-glycerol 3-phosphate => CDP-1,2-dioctadecanoylglycerol + Diphosphate  (cytosol)
   Genes: WP_000922446.1 or ECAD30_RS01355 or ECAD30_RS16960

74. CDP-Diacylglycerol pyrophostatase (n-C18:0), EC 3.6.1.26
   CDP-1,2-dioctadecanoylglycerol + H2O => CMP + 2 H+ + 1,2-dioctadecanoyl-sn-glycerol 3-phosphate  (cytosol)
   Genes: WP_000708998.1 or ECAD30_RS04845

75. Phosphatidylglycerol synthase (n-C18:0), EC 2.7.8.5
   CDP-1,2-dioctadecanoylglycerol + Glycerol 3-phosphate => CMP + H+ + Phosphatidylglycerophosphate (dioctadecanoyl, n-C18:0)  (cytosol)
   Genes: ECAD30_RS20960 or WP_001160187.1 or ECAD30_RS01360

76. phosphatidylglycerol phosphate phosphatase (n-C18:0), EC 3.1.3.27
   H2O + Phosphatidylglycerophosphate (dioctadecanoyl, n-C18:0) => Phosphatidylglycerol (dioctadecanoyl, n-C18:0) + phosphate  (cytosol)
   Genes: (ECAD30_RS12845 or WP_000154036.1) or (ECAD30_RS09485 or WP_001256538.1)

77. Phosphatidylserine syntase (n-C18:0), EC 2.7.8.8
   CDP-1,2-dioctadecanoylglycerol + L-serine => CMP + H+ + phosphatidylserine (dioctadecanoyl, n-C18:0)  (cytosol)
   Genes: ECAD30_RS18655

78. Phosphatidylserine decarboxylase (n-C18:0), EC 4.1.1.65
   H+ + phosphatidylserine (dioctadecanoyl, n-C18:0) => CO2 + phosphatidylethanolamine (dioctadecanoyl, n-C18:0)  (cytosol)
   Genes: ECAD30_RS11530

79. 1-octadecanoyl-sn-glycerol 3-phosphate O-acyltransferase (n-C18:0), EC 2.3.1.51
   1-octadecanoyl-sn-glycerol 3-phosphate + Octadecanoyl-ACP (n-C18:0ACP) => acyl carrier protein + 1,2-dioctadecanoyl-sn-glycerol 3-phosphate  (cytosol)
   Genes: WP_000965722.1 or ECAD30_RS17440

80. Lysophospholipase L1 (2-acylglycerophosphotidate, n-C18:0), EC 3.1.1.5
   1-octadecanoyl-sn-glycerol 3-phosphate + H2O => Glycerol 3-phosphate + H+ + octadecanoate (n-C18:0)  (cytosol)
   Genes: WP_000487665.1 or ECAD30_RS06070

81. glycerol-3-phosphate acyltransferase (C18:1), EC 2.3.1.15
   Glycerol 3-phosphate + cis-octadec-11-enoyl-[acyl-carrier protein] (n-C18:1) => 1-octadec-11-enoyl-sn-glycerol 3-phosphate + acyl carrier protein  (cytosol)
   Genes: (WP_001272796.1 or ECAD30_RS07270) or (ECAD30_RS10965 and ECAD30_RS17625)

82. 1-octadec-7-enoyl-sn-glycerol 3-phosphate O-acyltransferase (n-C18:1), EC 2.3.1.51
   1-octadec-11-enoyl-sn-glycerol 3-phosphate + cis-octadec-11-enoyl-[acyl-carrier protein] (n-C18:1) => acyl carrier protein + 1,2-dioctadec-11-enoyl-sn-glycerol 3-phosphate  (cytosol)
   Genes: WP_000965722.1 or ECAD30_RS17440

83. CDP-diacylglycerol synthetase (n-C18:1), EC 2.7.7.41
   CTP + H+ + 1,2-dioctadec-11-enoyl-sn-glycerol 3-phosphate => CDP-1,2-dioctadec-11-enoylglycerol + Diphosphate  (cytosol)
   Genes: ECAD30_RS16960 or ECAD30_RS01355 or WP_000922446.1

84. CDP-Diacylglycerol pyrophostatase (n-C18:1), EC 3.6.1.26
   CDP-1,2-dioctadec-11-enoylglycerol + H2O => CMP + 2 H+ + 1,2-dioctadec-11-enoyl-sn-glycerol 3-phosphate  (cytosol)
   Genes: WP_000708998.1 or ECAD30_RS04845

85. Phosphatidylglycerol synthase (n-C18:1), EC 2.7.8.5
   CDP-1,2-dioctadec-11-enoylglycerol + Glycerol 3-phosphate => CMP + H+ + Phosphatidylglycerophosphate (dioctadec-11-enoyl, n-C18:1)  (cytosol)
   Genes: WP_001160187.1 or ECAD30_RS20960 or ECAD30_RS01360

86. phosphatidylglycerol phosphate phosphatase (n-C18:1), EC 3.1.3.27
   H2O + Phosphatidylglycerophosphate (dioctadec-11-enoyl, n-C18:1) => Phosphatidylglycerol (dioctadec-11-enoyl, n-C18:1) + phosphate  (cytosol)
   Genes: (WP_000154036.1 or ECAD30_RS12845) or (ECAD30_RS09485 or WP_001256538.1)

87. Phosphatidylserine syntase (n-C18:1), EC 2.7.8.8
   CDP-1,2-dioctadec-11-enoylglycerol + L-serine => CMP + H+ + phosphatidylserine (dioctadec-11-enoyl, n-C18:1)  (cytosol)
   Genes: ECAD30_RS18655

88. Phosphatidylserine decarboxylase (n-C18:1), EC 4.1.1.65
   H+ + phosphatidylserine (dioctadec-11-enoyl, n-C18:1) => CO2 + phosphatidylethanolamine (dioctadec-11-enoyl, n-C18:1)  (cytosol)
   Genes: ECAD30_RS11530

89. Lysophospholipase L1 (2-acylglycerophosphotidate, n-C18:1), EC 3.1.1.5
   1-octadec-11-enoyl-sn-glycerol 3-phosphate + H2O => Glycerol 3-phosphate + H+ + octadecenoate (n-C18:1)  (cytosol)
   Genes: WP_000487665.1 or ECAD30_RS06070

90. anteisopentadecanoyl-glycerol-3-phosphate O-acyltransferase, EC 2.3.1.15
   fa4coa,Anteiso-C15:0 CoA Anteisopentadecanoyl-CoA + Glycerol 3-phosphate + H+ => 1-anteisopentadecanoyl-sn-glycerol 3-phosphate (12-methyl-tetradecanoyl, anteiso-C15) + CoA  (cytosol)
   Genes: (WP_001272796.1 or ECAD30_RS07270) or (ECAD30_RS17625 and ECAD30_RS10965)

91. anteisopentadecanoyl-1-acylglycerol-3-phosphate O-acyltransferase, EC 2.3.1.51
   1-anteisopentadecanoyl-sn-glycerol 3-phosphate (12-methyl-tetradecanoyl, anteiso-C15) + fa4coa,Anteiso-C15:0 CoA Anteisopentadecanoyl-CoA => CoA + H+ + 1,2-dianteisopentadecanoyl-sn-glycerol 3-phosphate (12-methyl-tetradecanoyl, anteiso-C15)  (cytosol)
   Genes: ECAD30_RS17440 or WP_000965722.1

92. anteisopentadecanoyl-phosphatidate cytidylyltransferase, EC 2.7.7.41
   CTP + H+ + 1,2-dianteisopentadecanoyl-sn-glycerol 3-phosphate (12-methyl-tetradecanoyl, anteiso-C15) => CDP-1,2-dianteisopentadecanoylglycerol (12-methyl-tetradecanoyl, anteiso-C15) + Diphosphate  (cytosol)
   Genes: ECAD30_RS16960 or WP_000922446.1 or ECAD30_RS01355

93. anteisopentadecanoyl-CDPdiacylglycerolsn-glycerol-3-phosphate 3-phosphatidyltransferase, EC 2.7.8.5
   CDP-1,2-dianteisopentadecanoylglycerol (12-methyl-tetradecanoyl, anteiso-C15) + Glycerol 3-phosphate => CMP + H+ + Phosphatidylglycerophosphate (12-methyl-tetradecanoyl, anteiso-C15)  (cytosol)
   Genes: WP_001160187.1 or ECAD30_RS01360 or ECAD30_RS20960

94. anteisopentadecanoyl-Phosphatidylglycerophosphate phosphohydrolase, EC 3.1.3.27
   H2O + Phosphatidylglycerophosphate (12-methyl-tetradecanoyl, anteiso-C15) => Phosphatidylglycerol (12-methyl-tetradecanoyl, anteiso-C15) + phosphate  (cytosol)
   Genes: (WP_000154036.1 or ECAD30_RS12845) or (ECAD30_RS09485 or WP_001256538.1)

95. anteisopentadecanoyl-CDPdiacylglycerol-serine O-phosphatidyltransferase, EC 2.7.8.8
   CDP-1,2-dianteisopentadecanoylglycerol (12-methyl-tetradecanoyl, anteiso-C15) + L-serine => CMP + H+ + Phosphatidylserine (12-methyl-tetradecanoyl, anteiso-C15)  (cytosol)
   Genes: ECAD30_RS18655

96. anteisopentadecanoyl-phosphatidylserine decarboxylase, EC 4.1.1.65
   H+ + Phosphatidylserine (12-methyl-tetradecanoyl, anteiso-C15) => CO2 + Phosphatidylethanolamine (12-methyl-tetradecanoyl, anteiso-C15)  (cytosol)
   Genes: ECAD30_RS11530

97. anteisoheptadecanoyl-glycerol-3-phosphate O-acyltransferase, EC 2.3.1.15
   fa12coa,Anteiso-C17:0 CoA Anteisoheptadecanoyl-CoA + Glycerol 3-phosphate => 1-anteisoheptadecanoyl-sn-glycerol 3-phosphate (14-methyl-hexadecanoyl, anteiso-C17) + CoA  (cytosol)
   Genes: (ECAD30_RS07270 or WP_001272796.1) or (ECAD30_RS10965 and ECAD30_RS17625)

98. anteisoheptadecanoyl-1-acylglycerol-3-phosphate O-acyltransferase, EC 2.3.1.51
   1-anteisoheptadecanoyl-sn-glycerol 3-phosphate (14-methyl-hexadecanoyl, anteiso-C17) + fa12coa,Anteiso-C17:0 CoA Anteisoheptadecanoyl-CoA => CoA + 1,2-dianteisoheptadecanoyl-sn-glycerol 3-phosphate (14-methyl-hexadecanoyl, anteiso-C17)  (cytosol)
   Genes: WP_000965722.1 or ECAD30_RS17440

99. anteisoheptadecanoyl-phosphatidate cytidylyltransferase, EC 2.7.7.41
   CTP + H+ + 1,2-dianteisoheptadecanoyl-sn-glycerol 3-phosphate (14-methyl-hexadecanoyl, anteiso-C17) => CDP-1,2-dianteisoheptadecanoylglycerol (14-methyl-hexadecanoyl, anteiso-C17) + Diphosphate  (cytosol)
   Genes: WP_000922446.1 or ECAD30_RS01355 or ECAD30_RS16960

100. anteisoheptadecanoyl-CDPdiacylglycerolsn-glycerol-3-phosphate 3-phosphatidyltransferase, EC 2.7.8.5
   CDP-1,2-dianteisoheptadecanoylglycerol (14-methyl-hexadecanoyl, anteiso-C17) + Glycerol 3-phosphate => CMP + H+ + Phosphatidylglycerophosphate (14-methyl-hexadecanoyl, anteiso-C17)  (cytosol)
   Genes: WP_001160187.1 or ECAD30_RS20960 or ECAD30_RS01360

101. anteisoheptadecanoyl-Phosphatidylglycerophosphate phosphohydrolase, EC 3.1.3.27
   H2O + Phosphatidylglycerophosphate (14-methyl-hexadecanoyl, anteiso-C17) => Phosphatidylglycerol (14-methyl-hexadecanoyl, anteiso-C17) + phosphate  (cytosol)
   Genes: (ECAD30_RS12845 or WP_000154036.1) or (ECAD30_RS09485 or WP_001256538.1)

102. anteisoheptadecanoyl-CDPdiacylglycerol-serine O-phosphatidyltransferase, EC 2.7.8.8
   CDP-1,2-dianteisoheptadecanoylglycerol (14-methyl-hexadecanoyl, anteiso-C17) + L-serine => CMP + H+ + Phosphatidylserine (14-methyl-hexadecanoyl, anteiso-C17)  (cytosol)
   Genes: ECAD30_RS18655

103. anteisoheptadecanoyl-phosphatidylserine decarboxylase, EC 4.1.1.65
   H+ + Phosphatidylserine (14-methyl-hexadecanoyl, anteiso-C17) => CO2 + Phosphatidylethanolamine (14-methyl-hexadecanoyl, anteiso-C17)  (cytosol)
   Genes: ECAD30_RS11530

Subsystem: Glycerophospholipid metabolism